One subsystem of GCF_012271835.1 (pascalaldo/bigg_models_data), a genome-scale metabolic model of an organism or community that the file does not name: 10 reactions and 13 genes.
The model file names no subsystems; reactions are grouped by the subsystem or pathway that their identifiers have in BiGG, VMH, KEGG or MetaCyc, so a group may be only a fragment of its pathway.

1. Phosphoribosylpyrophosphate synthetase, EC 2.7.6.1
   ATP + Alpha-D-Ribose 5-phosphate <-> AMP + H+ + 5-Phospho-alpha-D-ribose 1-diphosphate  (cytosol)
   Genes: CLOINNGCF_012271835_00645

2. ATP phosphoribosyltransferase, EC 2.4.2.17
   ATP + 5-Phospho-alpha-D-ribose 1-diphosphate -> Diphosphate + 1-(5-Phosphoribosyl)-ATP  (cytosol)
   Genes: CLOINNGCF_012271835_05785

3. Phosphoribosyl-ATP pyrophosphatase, EC 3.6.1.31
   H2O + 1-(5-Phosphoribosyl)-ATP -> H+ + Diphosphate + 1-(5-Phosphoribosyl)-AMP  (cytosol)
   Genes: CLOINNGCF_012271835_05825

4. Phosphoribosyl-AMP cyclohydrolase, EC 3.5.4.19
   H2O + 1-(5-Phosphoribosyl)-AMP -> 1-(5-Phosphoribosyl)-5-[(5-phosphoribosylamino)methylideneamino]imidazole-4-carboxamide  (cytosol)
   Genes: CLOINNGCF_012271835_05820 or CLOINNGCF_012271835_05825

5. 1-(5-phosphoribosyl)-5-[(5-phosphoribosylamino)methylideneamino)imidazole-4-carboxamide isomerase, EC 5.3.1.16
   1-(5-Phosphoribosyl)-5-[(5-phosphoribosylamino)methylideneamino]imidazole-4-carboxamide <-> 5-[(5-phospho-1-deoxyribulos-1-ylamino)methylideneamino]-1-(5-phosphoribosyl)imidazole-4-carboxamide  (cytosol)
   Genes: CLOINNGCF_012271835_05810

6. Imidazole-glycerol-3-phosphate synthase, EC 2.4.2.-, 4.1.3.-
   L-Glutamine + 5-[(5-phospho-1-deoxyribulos-1-ylamino)methylideneamino]-1-(5-phosphoribosyl)imidazole-4-carboxamide -> 5-Amino-1-(5-Phospho-D-ribosyl)imidazole-4-carboxamide + D-erythro-1-(Imidazol-4-yl)glycerol 3-phosphate + L-Glutamate + H+  (cytosol)
   Genes: CLOINNGCF_012271835_05805 or CLOINNGCF_012271835_05815 or (CLOINNGCF_012271835_05805 and CLOINNGCF_012271835_05815)

7. Imidazoleglycerol-phosphate dehydratase, EC 4.2.1.19
   D-erythro-1-(Imidazol-4-yl)glycerol 3-phosphate -> H2O + 3-(Imidazol-4-yl)-2-oxopropyl phosphate  (cytosol)
   Genes: CLOINNGCF_012271835_05800

8. Histidinol-phosphate transaminase, EC 2.6.1.9
   L-Glutamate + 3-(Imidazol-4-yl)-2-oxopropyl phosphate -> 2-Oxoglutarate + L-Histidinol phosphate  (cytosol)
   Genes: CLOINNGCF_012271835_05795

9. Histidinol-phosphatase, EC 3.1.3.15
   H2O + L-Histidinol phosphate -> L-Histidinol + Phosphate  (cytosol)
   Genes: CLOINNGCF_012271835_05800 or CLOINNGCF_012271835_07435 or CLOINNGCF_012271835_13175 or CLOINNGCF_012271835_17695

10. Histidinol dehydrogenase, EC 1.1.1.23
   H2O + L-Histidinol + 2 NAD+ -> 3 H+ + L-Histidine + 2 NADH  (cytosol)
   Genes: CLOINNGCF_012271835_05790

Genes: CLOINNGCF_012271835_05785, CLOINNGCF_012271835_05790, CLOINNGCF_012271835_05800, CLOINNGCF_012271835_07435, CLOINNGCF_012271835_13175, CLOINNGCF_012271835_17695, CLOINNGCF_012271835_05795, CLOINNGCF_012271835_05805, CLOINNGCF_012271835_05815, CLOINNGCF_012271835_05820, CLOINNGCF_012271835_05825, CLOINNGCF_012271835_05810, CLOINNGCF_012271835_00645

Subsystem: Histidine metabolism